One subsystem of PS_utrecht_gapfilled_RCH2-N-Acetyl-D-glucosamine (NJPBioInfoProjects/bf768_final_project_psimiae_database), a genome-scale metabolic model of an organism or community that the file does not name: 12 reactions and 4 genes.
The model file names no subsystems; reactions are grouped by the subsystem or pathway that their identifiers have in BiGG, VMH, KEGG or MetaCyc, so a group may be only a fragment of its pathway.

- NADH + H+ + Glycerone-phosphate => Glycerol-3-phosphate + NAD in the cytosol. sn-Glycerol-3-phosphate:NAD+ 2-oxidoreductase (EC 1.1.1.94, 1.1.1.8), no gene assigned.
- Glycerol-3-phosphate + Dodecanoyl-ACP => ACP + 1-dodecanoyl-sn-glycerol 3-phosphate in the cytosol. glycerol-3-phosphate acyltransferase (C12:0) (EC 2.3.1.15), encoded by PS417_21435 and PS417_02105 and PS417_02110 and PS417_24515.
- 2 H+ + Glycerol-3-phosphate + Tetradecenoyl-ACP => ACP + 1-tetradec-7-enoyl-sn-glycerol 3-phosphate in the cytosol. glycerol-3-phosphate acyltransferase (C14:1) (EC 2.3.1.15), encoded by PS417_21435 and PS417_02105 and PS417_02110 and PS417_24515.
- 2 H+ + Glycerol-3-phosphate + Palmitoyl-ACP => ACP + 1-hexadecanoyl-sn-glycerol 3-phosphate in the cytosol. glycerol-3-phosphate acyltransferase (C16:0) (EC 2.3.1.15), encoded by PS417_21435 and PS417_02105 and PS417_02110 and PS417_24515.
- H2O + 1-hexadecanoyl-sn-glycerol 3-phosphate => Palmitate + Glycerol-3-phosphate + 2 H+ in the cytosol. Lysophospholipase L1 (2-acylglycerophosphotidate, n-C16:0) (periplasm) (EC 3.1.1.5), no gene assigned.
- Octadecanoyl-ACP + Glycerol-3-phosphate + H+ => ACP + 1-octadecanoyl-sn-glycerol 3-phosphate in the cytosol. glycerol-3-phosphate acyltransferase (C18:0) (EC 2.3.1.15), no gene assigned.
- 2 H+ + Octadecanoyl-ACP + 1-octadecanoyl-sn-glycerol 3-phosphate => ACP + 1,2-dioctadecanoyl-sn-glycerol 3-phosphate in the cytosol. 1-octadecanoyl-sn-glycerol 3-phosphate O-acyltransferase (n-C18:0) (EC 2.3.1.51), no gene assigned.
- Phosphatidylglycerol dioctadecanoyl + 1,2-dioctadecanoyl-sn-glycerol 3-phosphate => H2O + cardiolipin tetraoctadecanoyl in the cytosol. cardiolipin hydrolase (periplasm, n-C18:0), no gene assigned.
- cardiolipin tetraoctadecanoyl + Glycerol => 2 Phosphatidylglycerol dioctadecanoyl in the cytosol. cardiolipin synthase (periplasmic, n-C18:0), no gene assigned.
- Aminoethanol + Glycerol-3-phosphate + H+ => H2O + Glycerophosphoethanolamine in the cytosol. sn-Glycero-3-phosphoethanolamine glycerophosphohydrolase (EC 3.1.4.46, 3.1.4.2), no gene assigned.
- H+ + Glycerophosphoethanolamine + ocdca => 2-Acyl-sn-glycero-3-phosphoethanolamine (n-C18:0) + H2O in the cytosol. Lysophospholipase L2 (2-acylglycerophosphoethanolamine, n-C18:0) (EC 3.1.1.5), no gene assigned.
- NH3 + Acetaldehyde => Aminoethanol in the cytosol. ethanolamine ammonia-lyase (acetaldehyde-forming) (EC 4.3.1.7), no gene assigned.

Subsystem: Glycerophospholipid metabolism